Primary bile acid biosynthesis in Lacticaseibacillus rhamnosus
Subsystem of Lactobacillus rhamnosus strain 944_LRHA (Tjmoutinho/Lactobacillus), a genome-scale metabolic model of Lacticaseibacillus rhamnosus. It holds 6 reactions and 2 genes.
The model file names no subsystems; reactions are grouped by the subsystem or pathway that their identifiers have in BiGG, VMH, KEGG or MetaCyc, so a group may be only a fragment of its pathway.

reaction | equation | compartment | EC | gene rule | PMID
chenodeoxycholoyltaurine amidohydrolase | H2O + Taurochenodeoxycholate <-> Taurine + Chenodiol | cytosol | 3.5.1.24, 3.5.1.74 | 47715__SBML_DOTuSBML_DOT__peg_._306 | -
Taurocholate amidohydrolase | H2O + Taurocholate <-> Taurine + Cholate | cytosol | 3.5.1.24 | 47715__SBML_DOTuSBML_DOT__peg_._306 | -
Glycocholate amidohydrolase | H2O + Glycocholate <-> Glycine + Cholate | cytosol | 3.5.1.24 | 47715__SBML_DOTuSBML_DOT__peg_._306 | -
Glycochenodeoxycholate amidohydrolase | H2O + Glycochenodeoxycholate <-> Glycine + Chenodiol | cytosol | 3.5.1.24 | 47715__SBML_DOTuSBML_DOT__peg_._306 | -
3alpha,7alpha,12alpha-trihydroxy-5beta-cholanoyl-CoA:propanoyl-CoA C-acyltransferase | Propionyl-CoA + Choloyl-CoA <-> CoA + 3alpha,7alpha,12alpha-Trihydroxy-5beta-24-oxocholestanoyl-CoA | cytosol | 2.3.1.176 | 47715__SBML_DOTuSBML_DOT__peg_._2802 | -
Propanoyl-CoA:acetyl-CoA C-acyltransferase | Propionyl-CoA + Chenodeoxycholoyl-CoA <-> CoA + 3alpha,7alpha-Dihydroxy-5beta-24-oxocholestanoyl-CoA | cytosol | 2.3.1.176 | 47715__SBML_DOTuSBML_DOT__peg_._2802 | -